Pathway: Glycine, serine and threonine metabolism - Limnohabitans sp. DCL3
KEGG pathway lik00260
Organism: Limnohabitans sp. DCL3 (Prokaryotes > Bacteria > Betaproteobacteria > Limnohabitans)
Genes are placed on KEGG's reference pathway by orthology. The organism may not use every step.
Only part of this genome's gene assignments is listed here.
Class: Metabolism > Amino acid metabolism

Serine is derived from 3-phospho-D-glycerate, an intermediate of glycolysis, and glycine is derived from serine. Threonine is an essential amino acid, which animals cannot synthesize. In bacteria and plants, threonine is derived from aspartate.

## Reactions
- L-Serine => Pyruvate. L-Serine <=> Pyruvate + Ammonia (R00220, EC 4.3.1.19). Catalysed by threonine dehydratase: ilvA (ACHEXK_01435).
- Dihydrolipoylprotein => Lipoylprotein. Dihydrolipoylprotein + NAD+ <=> Lipoylprotein + NADH + H+ (R03815, EC 1.8.1.4). Catalysed by dihydrolipoyl dehydrogenase: lpdA (ACHEXK_06380), lpdA (ACHEXK_06840).
- L-Threonine => 2-Oxobutanoate. L-Threonine <=> 2-Oxobutanoate + Ammonia (R00996, EC 4.3.1.19). Catalysed by threonine dehydratase: ilvA.
- 2-Phospho-D-glycerate <=> 3-Phospho-D-glycerate (R01518, EC 5.4.2.11). Catalysed by 2,3-bisphosphoglycerate-dependent phosphoglycerate mutase: gpmA (ACHEXK_11535).
